Glutathione metabolism - Sulfitobacter sp. JL08
KEGG pathway suli00480
Organism: Sulfitobacter sp. JL08 (Prokaryotes > Bacteria > Alphaproteobacteria > Sulfitobacter)
Genes are placed on KEGG's reference pathway by orthology. The organism may not use every step.
Class: Metabolism > Metabolism of other amino acids

[Glutathione biosynthesis, glutamate => glutathione (module M00118, complete in this genome)]
1. L-Glutamate => gamma-L-Glutamyl-L-cysteine. ATP + L-Glutamate + L-Cysteine <=> ADP + Orthophosphate + gamma-L-Glutamyl-L-cysteine (R00894, EC 6.3.2.2). Catalysed by glutamate---cysteine ligase: C1J05_18445; glutamate---cysteine ligase / carboxylate-amine ligase: C1J05_08910.
2. gamma-L-Glutamyl-L-cysteine => Glutathione. ATP + gamma-L-Glutamyl-L-cysteine + Glycine <=> ADP + Orthophosphate + Glutathione (R00497, EC 6.3.2.3). Catalysed by glutathione synthase: C1J05_17895.

[Further reactions]
- 5-Oxoproline => L-Glutamate. ATP + 5-Oxoproline + 2 H2O <=> ADP + Orthophosphate + L-Glutamate (R00251, EC 3.5.2.9). Catalysed by 5-oxoprolinase (ATP-hydrolysing) subunit A: C1J05_07815; 5-oxoprolinase (ATP-hydrolysing) subunit C: C1J05_07810.
- NADPH + Glutathione disulfide => NADP+ + Glutathione. 2 Glutathione + NADP+ <=> Glutathione disulfide + NADPH + H+ (R00115, EC 1.8.1.7). Catalysed by glutathione reductase (NADPH): gor (C1J05_05525).
- Glutathione => Glutathione disulfide. Hydrogen peroxide + 2 Glutathione <=> Glutathione disulfide + 2 H2O (R00274, EC 1.11.1.9). Catalysed by glutathione peroxidase: C1J05_19825.
- Glutathione => Cys-Gly + L-Glutamate. Glutathione + H2O <=> Cys-Gly + L-Glutamate (R00494, EC 3.4.19.13). Catalysed by gamma-glutamyltranspeptidase / glutathione hydrolase: ggt (C1J05_17075), C1J05_00555.
- Cys-Gly => Glycine + L-Cysteine. Cys-Gly + H2O <=> L-Cysteine + Glycine (R00899, EC 3.4.11.1, 3.4.11.2). Catalysed by leucyl aminopeptidase: C1J05_12290, C1J05_00160; aminopeptidase N: C1J05_13535.
- Glutathione + L-Amino acid => (5-L-Glutamyl)-L-amino acid + Cys-Gly. Glutathione + L-Amino acid <=> Cys-Gly + (5-L-Glutamyl)-L-amino acid (R01262, EC 2.3.2.2). Catalysed by gamma-glutamyltranspeptidase / glutathione hydrolase: ggt, C1J05_00555.
- RX + Glutathione => R-S-Glutathione. RX + Glutathione <=> Halide + R-S-Glutathione (R03522, EC 2.5.1.18). Catalysed by glutathione S-transferase: C1J05_00900, C1J05_05840, C1J05_19390, C1J05_04965, C1J05_19800, C1J05_00450, C1J05_05515, C1J05_10375, C1J05_13360, C1J05_13365, C1J05_17885, C1J05_16315, C1J05_15955.
- R-S-Glutathione => R-S-Cysteinylglycine + L-Glutamate. R-S-Glutathione + H2O <=> R-S-Cysteinylglycine + L-Glutamate (R03916, EC 2.3.2.2). Catalysed by gamma-glutamyltranspeptidase / glutathione hydrolase: ggt, C1J05_00555.
- R-S-Cysteinylglycine => S-Substituted L-cysteine + Glycine. R-S-Cysteinylglycine + H2O <=> S-Substituted L-cysteine + Glycine (R04951, EC 3.4.11.1, 3.4.11.2). Catalysed by leucyl aminopeptidase: C1J05_12290, C1J05_00160; aminopeptidase N: C1J05_13535.
- Glutathione <=> Cys-Gly + 5-Oxoproline (R11861, EC 4.3.2.7). Catalysed by glutathione-specific gamma-glutamylcyclotransferase: C1J05_16925, C1J05_14000, C1J05_02635.
- Glutathione => Glutathione disulfide. 2 Glutathione + ROOH <=> Glutathione disulfide + H2O + ROH (R12578, EC 1.11.1.27). Catalysed by glutaredoxin/glutathione-dependent peroxiredoxin: C1J05_19320.
- NADP+ => NADPH. Isocitrate + NADP+ <=> 2-Oxoglutarate + CO2 + NADPH + H+ (R00267, EC 1.1.1.42). Catalysed by isocitrate dehydrogenase: C1J05_10480.
- NADP+ => NADPH. 6-Phospho-D-gluconate + NADP+ <=> D-Ribulose 5-phosphate + CO2 + NADPH + H+ (R01528, EC 1.1.1.44). Catalysed by 6-phosphogluconate dehydrogenase: C1J05_03885.
- NADP+ => NADPH. beta-D-Glucose 6-phosphate + NADP+ <=> D-Glucono-1,5-lactone 6-phosphate + NADPH + H+ (R02736, EC 1.1.1.363, 1.1.1.49). Catalysed by glucose-6-phosphate 1-dehydrogenase: zwf (C1J05_09890).
- L-Ornithine => Putrescine. L-Ornithine <=> Putrescine + CO2 (R00670, EC 4.1.1.17). Catalysed by ornithine decarboxylase: C1J05_18050, C1J05_14860.

[Modules complete in this genome]
- Glutathione biosynthesis, glutamate => glutathione (M00118)
